One subsystem of 1196172.3 (emmamglass/PATHGENN), a genome-scale metabolic model of Listeria monocytogenes serotype 4b str. 02-1289: 11 reactions and 16 genes.
The model file names no subsystems; reactions are grouped by the subsystem or pathway that their identifiers have in BiGG, VMH, KEGG or MetaCyc, so a group may be only a fragment of its pathway.
Gene identifiers with a prefix, such as chit:FW415_06790, appear to be sequence matches in KEGG and can belong to other species.

reaction | equation | compartment | EC | gene rule | PMID
scyllo-inositol:NADP+ oxidoreductase | NADP + scyllo-Inositol <=> NADPH + 2-Inosose + H+ | cytosol | 1.1.1.-, 1.1.1.371 | chit:FW415_06790 or liv:LIV_1702 or bco:Bcell_0482 or lmf:LMOf2365_2191 | -
2,4,6/3,5-Pentahydroxycyclohexanone hydro-lyase | 2-Inosose => DKDI + H2O | cytosol | 4.2.1.44 | aalg:AREALGSMS7_04003 or aua:M673_18910 or eav:EH197_20120 | -
2,4,6/3,5-pentahydroxycyclohexanone 2-isomerase | (2R,3R,4S,5S,6R)-2,3,4,5,6-pentahydroxycyclohexanone <=> 2-Inosose | cytosol | 5.3.99.-, 5.3.99.11 | bami:KSO_000740 | -
Scyllo-Inositol:Nad+ Oxidoreductase | scyllo-Inositol + NAD <=> NADH + H+ + 2-Inosose | cytosol | 1.1.1.-, 1.1.1.370 | bkw:BkAM31D_22510 | -
ATP:5-dehydro-2-deoxy-D-gluconate 6-phosphotransferase | 5-Dehydro-2-deoxy-D-gluconate + ATP <=> DKHP + ADP + H+ | cytosol | 2.7.1.92 | lmf:LMOf2365_0397 | -
2-Deoxy-5-Keto-D-Gluconic Acid 6-Phosphate Dihydroxyacetone Phosphate-Lyase | DKHP <=> Glycerone-phosphate + 3-Oxopropanoate | cytosol | 4.1.2.29 | lmo:lmo2556 | -
3D-(3,5/4)-Trihydroxycyclohexane-1,2-Dione Acylhydrolase (Decyclizing) | 5-Deoxy glucuronic acid + H+ => H2O + DKDI | cytosol | 3.7.1.-, 3.7.1.22 | lmf:LMOf2365_0398 | -
D-Chiro-Inositol:Nad+ Oxidoreductase | (+)-chiro-inositol + NAD <=> (2R,3R,4S,5S,6R)-2,3,4,5,6-pentahydroxycyclohexanone + NADH + H+ | cytosol | 1.1.1.18, 1.1.1.369 | rbz:B9057_15570 | -
1D-myo-Inositol 1-phosphate phosphohydrolase | Inositol 1-phosphate + H2O => Phosphate + L-Inositol | cytosol | 3.1.3.25 | eat:EAT1b_2794 or lmf:LMOf2365_1083 | -
1D-myo-Inositol 4-phosphate phosphohydrolase | Inositol 4-phosphate + H2O => Phosphate + L-Inositol | cytosol | 3.1.3.25 | eat:EAT1b_2794 or lmf:LMOf2365_1083 | -
5-Deoxy-Glucuranate Isomerase | 5-Deoxy glucuronic acid <=> DKH | cytosol | 5.3.1.- | lmf:LMOf2365_0396 | -

Genes: chit:FW415_06790, liv:LIV_1702, bco:Bcell_0482, lmf:LMOf2365_2191, lmf:LMOf2365_0397, aalg:AREALGSMS7_04003, aua:M673_18910, eav:EH197_20120, lmf:LMOf2365_0398, lmo:lmo2556, rbz:B9057_15570, eat:EAT1b_2794, lmf:LMOf2365_1083, bami:KSO_000740, lmf:LMOf2365_0396, bkw:BkAM31D_22510

Subsystem: Inositol phosphate metabolism